Ubiquinone and other terpenoid-quinone biosynthesis in Staphylococcus capitis subsp. capitis
Subsystem of KBase model GCF_001028645.1, a genome-scale metabolic model of Staphylococcus capitis subsp. capitis. It holds 15 reactions and 8 genes.
The model file names no subsystems; reactions are grouped by the subsystem or pathway that their identifiers have in BiGG, VMH, KEGG or MetaCyc, so a group may be only a fragment of its pathway.

1. L-Tyrosine:2-oxoglutarate aminotransferase, EC 2.6.1.1, 2.6.1.5, 2.6.1.57
   2-Oxoglutarate + L-Tyrosine ⇌ L-Glutamate + p-hydroxyphenylpyruvate  (cytosol)
   Genes: ayp1020_RS05945 or ayp1020_RS00455

2. Chorismate hydroxymutase, EC 5.4.4.2, 5.4.99.6
   Chorismate ⇌ Isochorismate  (cytosol)
   Genes: ayp1020_RS01770 or ayp1020_RS01770

3. 2-succinyl-5-enolpyruvyl-6-hydroxy-3-cyclohexene-1-carboxylate synthase, EC 2.2.1.9
   2-Oxoglutarate + H+ + Isochorismate → CO2 + 2-Succinyl-5-enolpyruvyl-6-hydroxy-3-cyclohexene-1-carboxylate  (cytosol)
   Genes: ayp1020_RS01775

4. 2-succinyl-6-hydroxy-2,4-cyclohexadiene-1-carboxylate synthase, EC 4.2.99.20
   2-Succinyl-5-enolpyruvyl-6-hydroxy-3-cyclohexene-1-carboxylate → Pyruvate + SHCHC  (cytosol)
   Genes: ayp1020_RS01780

5. (1R,6R)-6-hydroxy-2-succinylcyclohexa-2,4-diene-1-carboxylate hydrolyase (2-succinylbenzoate-forming), EC 4.2.1.113
   SHCHC → H2O + Succinylbenzoate  (cytosol)
   Genes: ayp1020_RS05230

6. O-Succinylbenzoate:CoA ligase (AMP-forming), EC 6.2.1.26
   ATP + CoA + Succinylbenzoate → PPi + AMP + H+ + Succinylbenzoyl-CoA  (cytosol)
   Genes: ayp1020_RS05235

7. O-Succinylbenzoyl-CoA 1,4-dihydroxy-2-naphthoate-lyase, EC 4.1.3.36
   Succinylbenzoyl-CoA → CoA + 1-4-Dihydroxy-2-naphthoate  (cytosol)
   Genes: ayp1020_RS01785

8. 4-(2-carboxyphenyl)-4-oxobutanoyl-CoA dehydratase (cyclizing), EC 4.1.3.36
   H+ + Succinylbenzoyl-CoA → H2O + 1,4-Dihydroxy-2-naphthoyl-CoA  (cytosol)
   Genes: ayp1020_RS01785

9. rxn03397_c0, EC 2.1.1.201
   S-Adenosyl-L-methionine + 2-Octaprenyl-6-methoxy-1,4-benzoquinone → S-Adenosyl-homocysteine + H+ + 2-Octaprenyl-3-methyl-6-methoxy-1,4-benzoquinone  (cytosol)

10. 2-Octaprenyl-3-methyl-6-methoxy-1,4-benzoquinone ,NADPH2:oxygen oxidoreductase, EC 1.14.13.-
   NADPH + O2 + H+ + 2-Octaprenyl-3-methyl-6-methoxy-1,4-benzoquinone → H2O + NADP + 2-Octaprenyl-3-methyl-5-hydroxy-6-methoxy-1,4-benzoquinone  (cytosol)

11. 3-demethylubiquinone-9 3-o-methyltransferase, EC 2.1.1.64
   S-Adenosyl-L-methionine + 2-Octaprenyl-3-methyl-5-hydroxy-6-methoxy-1,4-benzoquinone → S-Adenosyl-homocysteine + H+ + Ubiquinone-8  (cytosol)

12. chorismate pyruvate-lyase (4-hydroxybenzoate-forming), EC 4.1.3.40
   Chorismate → Pyruvate + 4-Hydroxybenzoate  (cytosol)

13. all-trans-octaprenyl-diphosphate:4-hydroxybenzoate 3-octaprenyltransferase, EC 2.5.1.-, 2.5.1.39
   4-Hydroxybenzoate + Farnesylfarnesylgeraniol → PPi + H+ + 3-Octaprenyl-4-hydroxybenzoate  (cytosol)

14. 3-octaprenyl-4-hydroxybenzoate carboxy-lyase, EC 4.1.1.-
   H+ + 3-Octaprenyl-4-hydroxybenzoate → CO2 + 2-Octaprenylphenol  (cytosol)

15. S-adenosyl-L-methionine:3-(all-trans-octaprenyl)benzene-1,2-diol 2-O-methyltransferase, EC 2.1.1.222
   S-Adenosyl-L-methionine + 2-Octaprenyl-6-hydroxyphenol → S-Adenosyl-homocysteine + H+ + 2-Octaprenyl-6-methoxyphenol  (cytosol)

Genes: ayp1020_RS01785, ayp1020_RS01780, ayp1020_RS05945, ayp1020_RS00455, ayp1020_RS01775, ayp1020_RS05235, ayp1020_RS01770, ayp1020_RS05230